Pathway: Bacterial secretion system - Pseudomonas sp. MRSN12121
KEGG pathway psem03070
Organism: Pseudomonas sp. MRSN12121 (Prokaryotes > Bacteria > other Gammaproteobacteria > Pseudomonas)
The steps and any description are KEGG's general ones. This genome's genes are matched to them by orthology.
Class: Environmental Information Processing > Membrane transport

Genes:
- TO66_02570: channel protein TolC [K12340]
- TO66_15170: membrane protein [K12340]
- TO66_18940: channel protein TolC [K12340]
- TO66_19180: channel protein TolC [K12340]
- TO66_24310: membrane protein [K12340]
- TO66_14090: general secretion pathway protein GspD [K02453]
- TO66_26230: general secretion pathway protein GspD [K02453]
- TO66_14060: general secretion pathway protein GspC [K02452]
- TO66_14100: general secretion pathway protein GspF [K02455]
- TO66_26240: general secretion pathway protein GspF [K02455]
- TO66_14070: general secretion pathway protein GspG [K02456]
- TO66_26245: secretion system protein G [K02456]
- TO66_14055: general secretion pathway protein GspH [K02457]
- TO66_26250: general secretion pathway protein GspH [K02457]
- TO66_14065: general secretion pathway protein GspI [K02458]
- TO66_26255: general secretion pathway protein GspI [K02458]
- TO66_14050: general secretion pathway protein GspJ [K02459]
- TO66_26260: general secretion pathway protein GspJ [K02459]
- TO66_14075: HxcX atypical pseudopilin [K02460]
- TO66_26265: general secretion pathway protein GspK [K02460]
- TO66_14080: general secretion pathway protein GspL [K02461]
- TO66_26270: general secretion pathway protein GspL [K02461]
- TO66_14085: general secretion pathway protein GspM [K02462]
- TO66_26275: general secretion pathway protein GspM [K02462]
- TO66_14095: general secretion pathway protein GspE [K02454; EC 7.4.2.8]
- TO66_26235: general secretion pathway protein GspE [K02454; EC 7.4.2.8]
- TO66_30025: type II secretion system protein E [K02454; EC 7.4.2.8]
- secD (TO66_25360): preprotein translocase subunit SecD [K03072]
- TO66_25355: preprotein translocase subunit SecF [K03074]
- TO66_28210: preprotein translocase subunit SecE [K03073]
- secY (TO66_28045): preprotein translocase subunit SecY [K03076]
- TO66_25365: preprotein translocase subunit YajC [K03210]
- TO66_31635: membrane protein insertase [K03217]
- secA (TO66_24460): preprotein translocase subunit SecA [K03070; EC 7.4.2.8]
- TO66_29620: cell division protein FtsY [K03110]
- TO66_01805: preprotein translocase subunit SecB [K03071]
- TO66_05505: RNA-binding protein [K03106; EC 3.6.5.4]
- tatA (TO66_02055): preprotein translocase subunit SecA [K03116]
- tatB (TO66_02050): preprotein translocase [K03117]
- TO66_02045: twin-arginine protein translocation system subunit TatC [K03118]
- TO66_22200: ShlB family hemolysin secretion/activation protein [K11017]
- TO66_22205: filamentous hemagglutinin [K11016]
- TO66_31750: hypothetical protein [K03197]
- TO66_31745: type IV secretory pathway VirB3 family protein [K03198]
- TO66_31735: hypothetical protein [K03200]
- TO66_31855: type IV secretion protein VirB5 [K03200]
- TO66_31715: hypothetical protein [K03204]
- TO66_31730: hypothetical protein [K03201]
- TO66_31870: conjugal transfer protein TrbL [K03201]
- TO66_31720: hypothetical protein [K03203]
- TO66_31710: hypothetical protein [K03195]
- TO66_31740: hypothetical protein [K03199; EC 7.4.2.8]
- TO66_31705: hypothetical protein [K03196; EC 7.4.2.8]
- TO66_31700: hypothetical protein [K03205; EC 7.4.2.8]
- TO66_01180: type IV secretion protein Rhs [K11904]
- TO66_14895: type IV secretion protein Rhs [K11904]
- TO66_23640: type IV secretion protein Rhs [K11904]
- TO66_30945: type IV secretion protein Rhs [K11904]
- TO66_01185: Major exported protein [K11903]
- TO66_30975: type VI secretion protein [K11906]
- TO66_30960: type VI secretion protein VasK [K11891]
- TO66_30965: membrane protein [K11892]
- TO66_30995: ATPase AAA [K11907]
- TO66_30660: serine/threonine protein kinase [K11912; EC 2.7.11.1]
- TO66_30955: protein phosphatase [K11915; EC 3.1.3.16]
